One subsystem of 138677.3 (emmamglass/PATHGENN), a genome-scale metabolic model of Chlamydia pneumoniae J138: 36 reactions.
The model file names no subsystems; reactions are grouped by the subsystem or pathway that their identifiers have in BiGG, VMH, KEGG or MetaCyc, so a group may be only a fragment of its pathway.

1. L-threonine transport via diffusion (extracellular to periplasm)
   L-Threonine [extracellular] => L-Threonine [cytosol]

2. L-cysteine transport via diffusion (extracellular to periplasm)
   L-Cysteine [extracellular] => L-Cysteine [cytosol]

3. L-histidine transport via diffusion (extracellular to periplasm)
   L-Histidine [extracellular] => L-Histidine [cytosol]

4. Riboflavin permease
   Riboflavin [extracellular] => Riboflavin [cytosol]

5. L-leucine transport via diffusion (extracellular to periplasm)
   L-Leucine [extracellular] => L-Leucine [cytosol]

6. chloride (Cl-1) transport via diffusion (extracellular to periplasm)
   Cl- [extracellular] => Cl- [cytosol]

7. magnesium transport in/out via permease (no H+), EC 1.A.35.-.-
   Mg [extracellular] => Mg [cytosol]

8. Vitamin B6 Transport (Plasma Membrane)
   Pyridoxol [extracellular] => Pyridoxol [cytosol]

9. phosphate transport via diffusion (extracellular to periplasm)
   Phosphate [extracellular] => Phosphate [cytosol]

10. L-methionine transport via diffusion (extracellular to periplasm)
   L-Methionine [extracellular] => L-Methionine [cytosol]

11. L-lysine transport via diffusion (extracellular to periplasm)
   L-Lysine [extracellular] => L-Lysine [cytosol]

12. L-tyrosine transport via diffusion (extracellular to periplasm)
   L-Tyrosine [extracellular] => L-Tyrosine [cytosol]

13. Trans-Rxnbwi-115362.Ce.Maizeexp.Val_Val
   L-Valine [extracellular] => L-Valine [cytosol]

14. Trans-Rxnavi-26433.Ce.Brachyexp.2-Deoxyribose_2-Deoxyribose
   Thyminose [extracellular] => Thyminose [cytosol]

15. tryptophan uptake
   L-Tryptophan [extracellular] => L-Tryptophan [cytosol]

16. TRANS-RXN0-240.cp
   BIOT [extracellular] => BIOT [cytosol]

17. Folate Transport (Plasma Membrane)
   Folate [extracellular] => Folate [cytosol]

18. cobalt (Co+2) transport via diffusion (extracellular to periplasm)
   Co2+ [extracellular] => Co2+ [cytosol]

19. L-serine transport via diffusion (extracellular to periplasm)
   L-Serine [extracellular] => L-Serine [cytosol]

20. calcium (Ca+2) transport via diffusion (extracellular to periplasm)
   Ca2+ [extracellular] => Ca2+ [cytosol]

21. Alanine-Sodium Symporter
   L-Alanine [extracellular] + Na+ [extracellular] => L-Alanine [cytosol] + Na+ [cytosol]

22. Nicotinamide Transport
   Nicotinamide [extracellular] => Nicotinamide [cytosol]

23. Pantothenate transport via diffusion (extracellular to periplasm)
   PAN [extracellular] => PAN [cytosol]

24. Hypoxanthine transport (periplasm)
   HYXN [extracellular] => HYXN [cytosol]

25. L-arginine transport via diffusion (extracellular to periplasm)
   L-Arginine [extracellular] => L-Arginine [cytosol]

26. manganese transport in via permease (no H+)
   Mn2+ [extracellular] => Mn2+ [cytosol]

27. -
   L-Glutamate [extracellular] + L-Proline [extracellular] => L-Glutamate [cytosol] + L-Proline [cytosol]

28. Potassium uptake, EC 1.A.1.-.-
   K+ [extracellular] => K+ [cytosol]

29. L-isoleucine transport via diffusion (extracellular to periplasm)
   L-Isoleucine [extracellular] => L-Isoleucine [cytosol]

30. D-Glucose Transport Via Pep:Pyr Pts
   D-Glucose [extracellular] + Phosphoenolpyruvate [cytosol] => Pyruvate [cytosol] + D-glucose-6-phosphate [cytosol]

31. L-phenylalanine transport via diffusion (extracellular to periplasm)
   L-Phenylalanine [extracellular] => L-Phenylalanine [cytosol]

32. glycine transport in via sodium symport (periplasm)
   Glycine [extracellular] + Na+ [extracellular] => Glycine [cytosol] + Na+ [cytosol]

33. Aspartate:Na+ symporter
   L-Aspartate [extracellular] + Na+ [extracellular] => L-Aspartate [cytosol] + Na+ [cytosol]

34. Na+ Glutamine symporter
   L-Glutamine [extracellular] + Na+ [extracellular] => L-Glutamine [cytosol] + Na+ [cytosol]

35. Asparagine/Na+ symporter
   L-Asparagine [extracellular] + Na+ [extracellular] => L-Asparagine [cytosol] + Na+ [cytosol]

36. Phosphate Transport In/Out Via Three Na+ Symporter, EC 2.A.58.-.-
   Phosphate [extracellular] + 3 Na+ [extracellular] => Phosphate [cytosol] + 3 Na+ [cytosol]

Subsystem: Transport